Pyrimidine synthesis in Mycobacterium abscessus 5S 1215
Subsystem of AGORA2 Mycobacterium abscessus 5S 1215, a genome-scale metabolic model of Mycobacterium abscessus 5S 1215, version 2.01. It holds 9 reactions and 13 genes.
Reactions are grouped by the subsystem they have in other AGORA2 strains.

- 2 ATP + L-glutamine + H2O + Bicarbonate -> 2 ADP + Carbamoyl phosphate + L-glutamate + 2 H+ + phosphate in the cytoplasm. Carbamoyl-Phosphate Synthase (Glutamine-Hydrolysing) (EC 6.3.5.5), encoded by 1001734.3.4665_1.peg or 1001734.3.4666_4.peg.
- L-aspartate + Carbamoyl phosphate -> N-Carbamoyl-L-aspartate + H+ + phosphate in the cytoplasm. aspartate carbamoyltransferase (EC 2.1.3.2), encoded by 1001734.3.4669_5.peg.
- (S)-dihydroorotate + H2O <-> N-Carbamoyl-L-aspartate + H+ in the cytoplasm. Dihydroorotase (EC 3.5.2.3), encoded by 1001734.3.4668_6.peg.
- ATP + L-glutamine + H2O + UTP -> ADP + CTP + L-glutamate + 2 H+ + phosphate in the cytoplasm. CTP Synthase (Glutamine) (EC 6.3.4.2), encoded by 1001734.3.950_19.peg.
- (S)-dihydroorotate + Ubiquinone-8 -> Orotate + Ubiquinol-8 in the cytoplasm. dihydoorotic acid dehydrogenase (quinone8) (EC 1.3.5.2), encoded by 1001734.3.695_7.peg.
- Orotate + 5-Phospho-alpha-D-ribose 1-diphosphate -> Orotidine 5-phosphate + Diphosphate in the cytoplasm. Orotidine-5-phosphate pyrophosphate phosphoribosyltransferase (EC 2.4.2.10), encoded by 1001734.3.3613_13.peg.
- H+ + Orotidine 5-phosphate -> CO2 + UMP in the cytoplasm. Orotidine-5-Phosphate Decarboxylase (EC 4.1.1.23), encoded by 1001734.3.4664_14.peg.
- (S)-dihydroorotate + Menaquinone 8 -> Menaquinol 8 + Orotate in the cytoplasm. dihydroorotic acid (menaquinone-8) (EC 1.3.5.2), encoded by 1001734.3.695_7.peg.
- alpha-D-Ribose 5-phosphate + uracil <-> H2O + Pseudouridine 5-phosphate in the cytoplasm. yUMP synthetase (EC 4.2.1.70), encoded by (HJ84_RS13825 and HJ84_RS10260) or unknown genes and HJ84_RS10800 and HJ84_RS03295 and HJ84_RS20605).

Genes: 1001734.3.4669_5.peg, 1001734.3.4665_1.peg, 1001734.3.4666_4.peg, 1001734.3.950_19.peg, 1001734.3.695_7.peg, 1001734.3.4668_6.peg, 1001734.3.4664_14.peg, 1001734.3.3613_13.peg, HJ84_RS13825, HJ84_RS10260, HJ84_RS10800, HJ84_RS03295, HJ84_RS20605